One subsystem of 36834.0 (lanl/friendlyNets), a genome-scale metabolic model of Clostridium celatum: 11 reactions and 6 genes.
The model file names no subsystems; reactions are grouped by the subsystem or pathway that their identifiers have in BiGG, VMH, KEGG or MetaCyc, so a group may be only a fragment of its pathway.

1. L-Tyrosine:2-oxoglutarate aminotransferase, EC 2.6.1.1, 2.6.1.5, 2.6.1.57
   2-Oxoglutarate + L-Tyrosine <=> L-Glutamate + p-hydroxyphenylpyruvate  (cytosol)
   Genes: MCE9655942.1 or MCE9654535.1 or MCE9654535.1 or MCE9655555.1 or MCE9654535.1 or MCE9655370.1 or MCE9655873.1 or MCE9654324.1

2. chorismate pyruvate-lyase (4-hydroxybenzoate-forming), EC 4.1.3.40
   Chorismate => 4-Hydroxybenzoate + Pyruvate  (cytosol)

3. all-trans-octaprenyl-diphosphate:4-hydroxybenzoate 3-octaprenyltransferase, EC 2.5.1.-, 2.5.1.39
   4-Hydroxybenzoate + Farnesylfarnesylgeraniol => 3-Octaprenyl-4-hydroxybenzoate + PPi + H+  (cytosol)

4. Chorismate hydroxymutase, EC 5.4.4.2, 5.4.99.6
   Chorismate => Isochorismate  (cytosol)

5. 2-succinyl-5-enolpyruvyl-6-hydroxy-3-cyclohexene-1-carboxylate synthase, EC 2.2.1.9
   2-Oxoglutarate + H+ + Isochorismate => CO2 + 2-Succinyl-5-enolpyruvyl-6-hydroxy-3-cyclohexene-1-carboxylate  (cytosol)

6. 2-succinyl-6-hydroxy-2,4-cyclohexadiene-1-carboxylate synthase, EC 4.2.99.20
   2-Succinyl-5-enolpyruvyl-6-hydroxy-3-cyclohexene-1-carboxylate => SHCHC + Pyruvate  (cytosol)

7. (1R,6R)-6-hydroxy-2-succinylcyclohexa-2,4-diene-1-carboxylate hydrolyase (2-succinylbenzoate-forming), EC 4.2.1.113
   SHCHC => H2O + Succinylbenzoate  (cytosol)

8. O-Succinylbenzoate:CoA ligase (AMP-forming), EC 6.2.1.26
   Succinylbenzoate + ATP + CoA => PPi + AMP + H+ + Succinylbenzoyl-CoA  (cytosol)

9. rxn03396, EC 1.14.13.-
   2-Octaprenyl-6-methoxyphenol + NADPH + O2 => H2O + NADP + H+ + 2-Octaprenyl-6-methoxy-1,4-benzoquinone  (cytosol)

10. rxn03397_c0, EC 2.1.1.201
   2-Octaprenyl-6-methoxy-1,4-benzoquinone + S-Adenosyl-L-methionine => 2-Octaprenyl-3-methyl-6-methoxy-1,4-benzoquinone + S-Adenosyl-homocysteine + H+  (cytosol)

11. 2-Octaprenyl-3-methyl-6-methoxy-1,4-benzoquinone ,NADPH2:oxygen oxidoreductase, EC 1.14.13.-
   NADPH + O2 + H+ + 2-Octaprenyl-3-methyl-6-methoxy-1,4-benzoquinone => 2-Octaprenyl-3-methyl-5-hydroxy-6-methoxy-1,4-benzoquinone + H2O + NADP  (cytosol)

Genes: MCE9655942.1, MCE9654535.1, MCE9655555.1, MCE9655370.1, MCE9655873.1, MCE9654324.1

Subsystem: Ubiquinone and other terpenoid-quinone biosynthesis